diacylglycerol synthesis, chloroplast in an organism or community that the file does not name
Subsystem of Model Exported from COBRA Toolbox (emilpaulitz/PCM), a genome-scale metabolic model of an organism or community that the file does not name. It holds 3 reactions.

1. phosphatic acid phosphatase, EC 3.1.3.4
   H2O, water [chloroplast] + [GP1001] PA(16:0/16:0) [chloroplastMembrane] => Orthophosphate [chloroplast] + [GL0201] DG(16:0/16:0) [chloroplastMembrane]
   Evidence: PMID 17652095

2. phosphatic acid phosphatase, EC 3.1.3.4
   H2O, water [chloroplast] + [GP1001] PA(16:0/18:2(9Z,12Z)), eukaryotic [chloroplastMembrane] => Orthophosphate [chloroplast] + [GL0201] DG(16:0/18:2(9Z,12Z)), eukaryotic [chloroplastMembrane]
   Evidence: PMID 17652095

3. phosphatic acid phosphatase, EC 3.1.3.4
   H2O, water [chloroplast] + [GP1001] PA(18:1(9Z)_18:2(9Z,12Z)) [chloroplastMembrane] => Orthophosphate [chloroplast] + [GL0201] DG(18:1(9Z)_18:2(9Z,12Z)) [chloroplastMembrane]
   Evidence: PMID 17652095